A KEGG organism pathway
Organism: Acanthamoeba castellanii (Eukaryotes > Protists > Amoebozoa > Acanthamoeba) (part 2 of 8)
Projected from a reference pathway through KEGG orthologs, so not all of it need apply to this organism.

Reaction sequence 14
(2) 5,10-Methylenetetrahydrofolate <=> 5,10-Methenyltetrahydrofolate. 5,10-Methylenetetrahydrofolate + NADP+ <=> 5,10-Methenyltetrahydrofolate + NADPH (R01220, EC 1.5.1.5). Catalysed by methylenetetrahydrofolate dehydrogenase (NADP+) / methenyltetrahydrofolate cyclohydrolase: ACA1_187720.
(3) 5,10-Methenyltetrahydrofolate <=> 10-Formyltetrahydrofolate. 5,10-Methenyltetrahydrofolate + H2O <=> 10-Formyltetrahydrofolate + H+ (R01655, EC 3.5.4.9). Catalysed by methylenetetrahydrofolate dehydrogenase (NADP+) / methenyltetrahydrofolate cyclohydrolase: ACA1_187720.
(4) 10-Formyltetrahydrofolate <=> Tetrahydrofolate. Tetrahydrofolate + Formate + ATP <=> ADP + Orthophosphate + 10-Formyltetrahydrofolate (R00943, EC 6.3.4.3). Catalysed by formate--tetrahydrofolate ligase: ACA1_163860.

Reaction sequence 15 (genes listed for only part of it)
(1) L-Histidine <=> Urocanate. L-Histidine <=> Urocanate + Ammonia (R01168, EC 4.3.1.3). Catalysed by histidine ammonia-lyase: ACA1_226550.
(2) Urocanate <=> 4-Imidazolone-5-propanoate. 4-Imidazolone-5-propanoate <=> Urocanate + H2O (R02914, EC 4.2.1.49). Catalysed by urocanate hydratase: ACA1_091070.
(3) 4-Imidazolone-5-propanoate <=> N-Formimino-L-glutamate. 4-Imidazolone-5-propanoate + H2O <=> N-Formimino-L-glutamate (R02288, EC 3.5.2.7). Catalysed by imidazolonepropionase: ACA1_383780.
(4) N-Formimino-L-glutamate <=> N-Formyl-L-glutamate. Reaction R02286. No gene is listed for this step.
(5) N-Formyl-L-glutamate <=> L-Glutamate. Reaction R00525. No gene is listed for this step.
Alternative to steps 4-5: N-Formimino-L-glutamate <=> L-Glutamate. N-Formimino-L-glutamate + H2O <=> L-Glutamate + Formamide (R02285, EC 3.5.3.8). Catalysed by formiminoglutamase: ACA1_074670.

Reaction sequence 16
(1) Glycine + Lipoylprotein <=> [Protein]-S8-aminomethyldihydrolipoyllysine + CO2 (R03425, EC 1.4.4.2). Catalysed by glycine cleavage system P protein (glycine dehydrogenase): ACA1_199830.
(2) [Protein]-S8-aminomethyldihydrolipoyllysine + Tetrahydrofolate <=> Dihydrolipoylprotein + 5,10-Methylenetetrahydrofolate + Ammonia (R04125, EC 2.1.2.10). Catalysed by glycine cleavage system T protein (aminomethyltransferase): ACA1_149940.
(3) Dihydrolipoylprotein <=> Lipoylprotein. Dihydrolipoylprotein + NAD+ <=> Lipoylprotein + NADH + H+ (R03815, EC 1.8.1.4). Catalysed by dihydrolipoyl dehydrogenase: ACA1_068670.
(4) From the substrate of step 2: Glycine + Tetrahydrofolate <=> Ammonia + 5,10-Methylenetetrahydrofolate. Glycine + Tetrahydrofolate + NAD+ <=> 5,10-Methylenetetrahydrofolate + Ammonia + CO2 + NADH + H+ (R01221, EC 1.4.1.27). Catalysed by glycine cleavage system P protein (glycine dehydrogenase): ACA1_199830; dihydrolipoyl dehydrogenase: ACA1_068670; glycine cleavage system T protein (aminomethyltransferase): ACA1_149940; glycine cleavage system H protein: ACA1_173270.

Reaction sequence 17
(1) sn-Glycerol 3-phosphate <=> 1-Acyl-sn-glycerol 3-phosphate. sn-Glycerol 3-phosphate + Acyl-CoA <=> 1-Acyl-sn-glycerol 3-phosphate + CoA (R00851, EC 2.3.1.15). Catalysed by glycerol-3-phosphate O-acyltransferase / dihydroxyacetone phosphate acyltransferase: ACA1_061350, ACA1_068080.
(2) 1-Acyl-sn-glycerol 3-phosphate <=> Phosphatidate. Phosphatidate + CoA <=> 1-Acyl-sn-glycerol 3-phosphate + Acyl-CoA (R02241, EC 2.3.1.51). Catalysed by lysocardiolipin and lysophospholipid acyltransferase: ACA1_133350; lysophospholipid acyltransferase: ACA1_295550; TAG lipase / steryl ester hydrolase / phospholipase A2 / LPA acyltransferase: ACA1_377540.
(3) Phosphatidate <=> 1,2-Diacyl-sn-glycerol. Phosphatidate + H2O <=> 1,2-Diacyl-sn-glycerol + Orthophosphate (R02239, EC 3.1.3.4). Catalysed by phosphatidate phosphatase LPIN: ACA1_069380.
(4) 1,2-Diacyl-sn-glycerol <=> Triacylglycerol. Triacylglycerol + CoA <=> 1,2-Diacyl-sn-glycerol + Acyl-CoA (R02251, EC 2.3.1.20). Catalysed by diacylglycerol O-acyltransferase 1: ACA1_112640, ACA1_151370.

Reaction sequence 18
(1) Dimethylallyl diphosphate + Isopentenyl diphosphate <=> Geranyl diphosphate. Dimethylallyl diphosphate + Isopentenyl diphosphate <=> Diphosphate + Geranyl diphosphate (R01658, EC 2.5.1.1). Catalysed by farnesyl diphosphate synthase: ACA1_182950; geranylgeranyl diphosphate synthase, type III: ACA1_264290.
(2) Geranyl diphosphate + Isopentenyl diphosphate <=> trans,trans-Farnesyl diphosphate. Geranyl diphosphate + Isopentenyl diphosphate <=> Diphosphate + trans,trans-Farnesyl diphosphate (R02003, EC 2.5.1.10). Catalysed by farnesyl diphosphate synthase: ACA1_182950; geranylgeranyl diphosphate synthase, type III: ACA1_264290.
(3) trans,trans-Farnesyl diphosphate + Isopentenyl diphosphate <=> Geranylgeranyl diphosphate. trans,trans-Farnesyl diphosphate + Isopentenyl diphosphate <=> Diphosphate + Geranylgeranyl diphosphate (R02061, EC 2.5.1.29). Catalysed by geranylgeranyl diphosphate synthase, type III: ACA1_264290.

Reaction sequence 19
(1) L-Glutamate <=> L-Glutamyl 5-phosphate. ATP + L-Glutamate <=> ADP + L-Glutamyl 5-phosphate (R00239, EC 2.7.2.11). Catalysed by delta-1-pyrroline-5-carboxylate synthetase: ACA1_109790.
(2) L-Glutamyl 5-phosphate <=> L-Glutamate 5-semialdehyde. L-Glutamate 5-semialdehyde + Orthophosphate + NADP+ <=> L-Glutamyl 5-phosphate + NADPH + H+ (R03313, EC 1.2.1.41). Catalysed by delta-1-pyrroline-5-carboxylate synthetase: ACA1_109790.
(3) L-Glutamate 5-semialdehyde <=> (S)-1-Pyrroline-5-carboxylate. L-Glutamate 5-semialdehyde <=> (S)-1-Pyrroline-5-carboxylate + H2O (R03314). Non-enzymatic.
(4) (S)-1-Pyrroline-5-carboxylate <=> L-Proline. L-Proline + NADP+ <=> (S)-1-Pyrroline-5-carboxylate + NADPH + H+ (R01251, EC 1.5.1.2). Catalysed by pyrroline-5-carboxylate reductase: ACA1_116930.

Reaction sequence 20
(1) Triacylglycerol <=> 1,2-Diacyl-sn-glycerol. Triacylglycerol + H2O <=> 1,2-Diacyl-sn-glycerol + Fatty acid (R02250, EC 3.1.1.3). Catalysed by triacylglycerol lipase: ACA1_277520, ACA1_374470; TAG lipase / steryl ester hydrolase / phospholipase A2 / LPA acyltransferase: ACA1_377540.
(2) 1,2-Diacyl-sn-glycerol <=> 1-Acylglycerol. 1,2-Diacyl-sn-glycerol + H2O <=> 1-Acylglycerol + Fatty acid (R02687, EC 3.1.1.3). Catalysed by triacylglycerol lipase: ACA1_277520, ACA1_374470; TAG lipase / steryl ester hydrolase / phospholipase A2 / LPA acyltransferase: ACA1_377540.
(3) 1-Acylglycerol <=> Glycerol. 1-Acylglycerol + H2O <=> Glycerol + Fatty acid (R01351, EC 3.1.1.23). Catalysed by acylglycerol lipase: ACA1_129510, ACA1_183500, ACA1_235090.

Reaction sequence 21
(1) Phosphoenolpyruvate <=> Oxaloacetate. Orthophosphate + Oxaloacetate <=> H2O + Phosphoenolpyruvate + CO2 (R00345, EC 4.1.1.31). Catalysed by phosphoenolpyruvate carboxylase: ACA1_059840.
(2) Oxaloacetate <=> L-Aspartate. L-Aspartate + 2-Oxoglutarate <=> Oxaloacetate + L-Glutamate (R00355, EC 2.6.1.1). Catalysed by aspartate aminotransferase, cytoplasmic: ACA1_155560, ACA1_350820; aspartate aminotransferase, mitochondrial: ACA1_119240, ACA1_276210.
(3) L-Aspartate <=> Oxaloacetate. Reaction R00355 (ACA1_155560, ACA1_350820, ACA1_119240, ACA1_276210), as in step 2 of reaction sequence 21.
(4) Oxaloacetate <=> Phosphoenolpyruvate. ATP + Oxaloacetate <=> ADP + Phosphoenolpyruvate + CO2 (R00341, EC 4.1.1.49). Catalysed by phosphoenolpyruvate carboxykinase (ATP): ACA1_230800, ACA1_231010.

Reaction sequence 22
(1) alpha-D-Glucose <=> alpha-D-Glucose 6-phosphate. ATP + alpha-D-Glucose <=> ADP + alpha-D-Glucose 6-phosphate (R01786, EC 2.7.1.2). Catalysed by glucokinase: ACA1_177380.
(2) alpha-D-Glucose 6-phosphate <=> D-Glucose 1-phosphate. D-Glucose 1-phosphate <=> alpha-D-Glucose 6-phosphate (R00959, EC 5.4.2.2). Catalysed by phosphoglucomutase: ACA1_042250; phosphoglucomutase / phosphopentomutase: ACA1_038550.
(3) D-Glucose 1-phosphate <=> UDP-glucose. UTP + D-Glucose 1-phosphate <=> Diphosphate + UDP-glucose (R00289, EC 2.7.7.9). Catalysed by UTP--glucose-1-phosphate uridylyltransferase: ACA1_036900, ACA1_187280, ACA1_222730.

Reaction sequence 23
(1) Choline <=> Betaine aldehyde. Choline + Acceptor <=> Betaine aldehyde + Reduced acceptor (R01025, EC 1.1.99.1). Catalysed by choline dehydrogenase: ACA1_060710.
(2) Betaine aldehyde <=> Betaine. Betaine aldehyde + NAD+ + H2O <=> Betaine + NADH + 2 H+ (R02565, EC 1.2.1.8). Catalysed by aldehyde dehydrogenase family 7 member A1: ACA1_164050. Alternatively: Betaine aldehyde + NADP+ + H2O <=> Betaine + NADPH + 2 H+ (R02566, EC 1.2.1.8). Catalysed by aldehyde dehydrogenase family 7 member A1: ACA1_164050.

Reaction sequence 24
(1) Phosphatidylethanolamine <=> Phosphatidyl-N-methylethanolamine. S-Adenosyl-L-methionine + Phosphatidylethanolamine <=> S-Adenosyl-L-homocysteine + Phosphatidyl-N-methylethanolamine (R02056, EC 2.1.1.17). Catalysed by phosphatidylethanolamine/phosphatidyl-N-methylethanolamine N-methyltransferase: ACA1_091530; phosphatidylethanolamine N-methyltransferase: ACA1_203900.
(2) Phosphatidyl-N-methylethanolamine <=> Phosphatidyl-N-dimethylethanolamine. S-Adenosyl-L-methionine + Phosphatidyl-N-methylethanolamine <=> S-Adenosyl-L-homocysteine + Phosphatidyl-N-dimethylethanolamine (R03424, EC 2.1.1.71). Catalysed by phosphatidylethanolamine/phosphatidyl-N-methylethanolamine N-methyltransferase: ACA1_091530.
(3) Phosphatidyl-N-dimethylethanolamine <=> Phosphatidylcholine. S-Adenosyl-L-methionine + Phosphatidyl-N-dimethylethanolamine <=> S-Adenosyl-L-homocysteine + Phosphatidylcholine (R01320, EC 2.1.1.71). Catalysed by phosphatidylethanolamine/phosphatidyl-N-methylethanolamine N-methyltransferase: ACA1_091530.

Reaction sequence 25
(1) Ethanolamine <=> Ethanolamine phosphate. ATP + Ethanolamine <=> ADP + Ethanolamine phosphate (R01468, EC 2.7.1.82). Catalysed by ethanolamine kinase: ACA1_256530, ACA1_368100.
(2) Ethanolamine phosphate <=> CDP-ethanolamine. CTP + Ethanolamine phosphate <=> Diphosphate + CDP-ethanolamine (R02038, EC 2.7.7.14). Catalysed by ethanolamine-phosphate cytidylyltransferase: ACA1_081820, ACA1_295260.
(3) CDP-ethanolamine <=> Phosphatidylethanolamine. CDP-ethanolamine + 1,2-Diacyl-sn-glycerol <=> CMP + Phosphatidylethanolamine (R02057, EC 2.7.8.1). Catalysed by ethanolaminephosphotransferase: ACA1_054230, ACA1_062510, ACA1_136520, ACA1_170810, ACA1_177710, ACA1_188980, ACA1_222320.

Reaction sequence 26
(1) UDP-glucose <=> UDP-4-dehydro-6-deoxy-D-glucose. UDP-glucose <=> UDP-4-dehydro-6-deoxy-D-glucose + H2O (R00293, EC 4.2.1.76). Catalysed by UDP-glucose 4,6-dehydratase: ACA1_139010, ACA1_227780.
(2) UDP-4-dehydro-6-deoxy-D-glucose <=> UDP-4-keto-rhamnose (R08704, EC 1.1.1.-, 5.1.3.-). Catalysed by 3,5-epimerase/4-reductase: ACA1_275440.
(3) UDP-4-keto-rhamnose <=> UDP-L-rhamnose. UDP-4-keto-rhamnose + NADPH + H+ <=> UDP-L-rhamnose + NADP+ (R08705, EC 1.1.1.-). Catalysed by 3,5-epimerase/4-reductase: ACA1_275440.

Reaction sequence 27
(1) D-Fructose 6-phosphate <=> D-Mannose 6-phosphate. D-Mannose 6-phosphate <=> D-Fructose 6-phosphate (R00772, EC 5.3.1.8). Catalysed by mannose-6-phosphate isomerase: ACA1_054360.
(2) D-Mannose 6-phosphate <=> D-Mannose 1-phosphate (R01818, EC 5.4.2.8). Catalysed by phosphomannomutase: ACA1_251350.
(3) D-Mannose 1-phosphate <=> GDP-mannose. GTP + D-Mannose 1-phosphate <=> Diphosphate + GDP-mannose (R00885, EC 2.7.7.13). Catalysed by mannose-1-phosphate guanylyltransferase: ACA1_295690, ACA1_367300.

Reaction sequence 28
(1) Sphingosine <=> Sphingosine 1-phosphate. Sphingosine + ATP <=> Sphingosine 1-phosphate + ADP (R01926, EC 2.7.1.91). Catalysed by sphingosine kinase: ACA1_068230, ACA1_176060.
(2) Sphingosine 1-phosphate <=> Ethanolamine phosphate. Sphingosine 1-phosphate <=> Ethanolamine phosphate + Hexadecenal (R06516, EC 4.1.2.27). Catalysed by sphinganine-1-phosphate aldolase: ACA1_068140, ACA1_112890.

Reaction sequence 29
(1) Octanoyl-[acp] <=> [Glycine cleavage system H]-N6-octanoyl-L-lysine. Octanoyl-[acp] + Glycine cleavage system H <=> [Glycine cleavage system H]-N6-octanoyl-L-lysine + Acyl-carrier protein (R12428, EC 2.3.1.181). Catalysed by lipoyl(octanoyl) transferase 2: ACA1_055660.
(2) [Glycine cleavage system H]-N6-octanoyl-L-lysine <=> Dihydrolipoylprotein. [Glycine cleavage system H]-N6-octanoyl-L-lysine + [Fe-S] cluster scaffold protein carrying a [4Fe-4S]2+ cluster + 2 S-Adenosyl-L-methionine + 2 Reduced [2Fe-2S] ferredoxin + 8 H+ <=> Dihydrolipoylprotein + [Fe-S] cluster scaffold protein + 2 Hydrogen sulfide + 4 Fe2+ + 2 L-Methionine + 2 5'-Deoxyadenosine + 2 Oxidized [2Fe-2S] ferredoxin (R12424, EC 2.8.1.8). Catalysed by lipoyl synthase: ACA1_055650.

Reaction sequence 30
(1) L-Proline <=> (S)-1-Pyrroline-5-carboxylate. L-Proline + Quinone <=> (S)-1-Pyrroline-5-carboxylate + Hydroquinone (R01253, EC 1.5.5.2). Catalysed by proline dehydrogenase: ACA1_189360.
(2) (S)-1-Pyrroline-5-carboxylate <=> L-Glutamate 5-semialdehyde. L-Glutamate 5-semialdehyde <=> (S)-1-Pyrroline-5-carboxylate + H2O (R03314). Non-enzymatic.
(3) L-Glutamate 5-semialdehyde <=> L-Glutamate. L-Glutamate 5-semialdehyde + NADP+ + H2O <=> L-Glutamate + NADPH + H+ (R13148, EC 1.2.1.88). Catalysed by 1-pyrroline-5-carboxylate dehydrogenase: ACA1_224360.

Reaction sequence 31
(1) UDP-glucose <=> UDP-glucuronate. UDP-glucose + H2O + 2 NAD+ <=> UDP-glucuronate + 2 NADH + 2 H+ (R00286, EC 1.1.1.22). Catalysed by UDPglucose 6-dehydrogenase: ACA1_139810.
(2) UDP-glucuronate <=> UDP-D-galacturonate (R01385, EC 5.1.3.6). Catalysed by UDP-glucuronate 4-epimerase: ACA1_042280.

Reaction sequence 32
(1) L-Fucose <=> L-Fucose 1-phosphate. ATP + L-Fucose <=> ADP + L-Fucose 1-phosphate (R03161, EC 2.7.1.52). Catalysed by fucokinase: ACA1_232880.
(2) L-Fucose 1-phosphate <=> GDP-L-fucose. GTP + L-Fucose 1-phosphate <=> Diphosphate + GDP-L-fucose (R01951, EC 2.7.7.30). Catalysed by fucose-1-phosphate guanylyltransferase: ACA1_001300.

Reaction sequence 33 (genes listed for only part of it)
(1) Dolichyl phosphate <=> N-Acetyl-D-glucosaminyldiphosphodolichol. UDP-N-acetyl-alpha-D-glucosamine + Dolichyl phosphate <=> UMP + N-Acetyl-D-glucosaminyldiphosphodolichol (R05969, EC 2.7.8.15). Catalysed by UDP-N-acetylglucosamine--dolichyl-phosphate N-acetylglucosaminephosphotransferase: ACA1_171910.
(2) N-Acetyl-D-glucosaminyldiphosphodolichol <=> N,N'-Chitobiosyldiphosphodolichol. UDP-N-acetyl-D-glucosamine + N-Acetyl-D-glucosaminyldiphosphodolichol <=> UDP + N,N'-Chitobiosyldiphosphodolichol (R05970, EC 2.4.1.141). Catalysed by beta-1,4-N-acetylglucosaminyltransferase: ACA1_298840; beta-1,4-N-acetylglucosaminyltransferase: ACA1_081440.
(3) N,N'-Chitobiosyldiphosphodolichol <=> (GlcNAc)2 (Man)1 (PP-Dol)1. GDP-D-mannose + N,N'-Chitobiosyldiphosphodolichol <=> GDP + G00003 (R05972, EC 2.4.1.142). Catalysed by beta-1,4-mannosyltransferase: ACA1_270180.
(4) (GlcNAc)2 (Man)1 (PP-Dol)1 <=> (GlcNAc)2 (Man)2 (PP-Dol)1. GDP-D-mannose + G00003 <=> GDP + G00004 (R05973, EC 2.4.1.132). Catalysed by alpha-1,3/alpha-1,6-mannosyltransferase: ACA1_360020.
(5) (GlcNAc)2 (Man)2 (PP-Dol)1 <=> (GlcNAc)2 (Man)3 (PP-Dol)1. GDP-D-mannose + G00004 <=> GDP + G00005 (R06238, EC 2.4.1.257). Catalysed by alpha-1,3/alpha-1,6-mannosyltransferase: ACA1_360020.
(6) (GlcNAc)2 (Man)3 (PP-Dol)1 <=> (GlcNAc)2 (Man)4 (PP-Dol)1. G00005 + GDP-D-mannose <=> G10526 + GDP (R06127, EC 2.4.1.131). Catalysed by alpha-1,2-mannosyltransferase: ACA1_191520.
(7) (GlcNAc)2 (Man)4 (PP-Dol)1 <=> (GlcNAc)2 (Man)5 (PP-Dol)1. G10526 + GDP-D-mannose <=> G00006 + GDP (R06128, EC 2.4.1.131). Catalysed by alpha-1,2-mannosyltransferase: ACA1_191520.
(8) (GlcNAc)2 (Man)5 (PP-Dol)1 <=> (GlcNAc)2 (Man)6 (PP-Dol)1. Dolichyl phosphate D-mannose + G00006 <=> Dolichyl phosphate + G10595 (R06258, EC 2.4.1.258). Catalysed by alpha-1,3-mannosyltransferase: ACA1_023390.
(9) (GlcNAc)2 (Man)6 (PP-Dol)1 <=> (GlcNAc)2 (Man)7 (PP-Dol)1. Dolichyl phosphate D-mannose + G10595 <=> Dolichyl phosphate + G10596 (R06259, EC 2.4.1.259). Catalysed by alpha-1,2-mannosyltransferase: ACA1_069350.
(10) (GlcNAc)2 (Man)7 (PP-Dol)1 <=> (GlcNAc)2 (Man)8 (PP-Dol)1. Reaction R06260. No gene is listed for this step.
(11) (GlcNAc)2 (Man)8 (PP-Dol)1 <=> (GlcNAc)2 (Man)9 (PP-Dol)1. Dolichyl phosphate D-mannose + G10597 <=> Dolichyl phosphate + G00007 (R06261, EC 2.4.1.261). Catalysed by alpha-1,2-mannosyltransferase: ACA1_069350.
(12) From the substrate of step 1: Dolichyl phosphate <=> Dolichyl beta-D-glucosyl phosphate. UDP-glucose + Dolichyl phosphate <=> UDP + Dolichyl beta-D-glucosyl phosphate (R01005, EC 2.4.1.117). Catalysed by dolichyl-phosphate beta-glucosyltransferase: ACA1_287380.
(13) Dolichyl beta-D-glucosyl phosphate + (GlcNAc)2 (Man)9 (PP-Dol)1 <=> (Glc)1 (GlcNAc)2 (Man)9 (PP-Dol)1. Dolichyl D-glucosyl phosphate + G00007 <=> Dolichyl phosphate + G10598 (R06262, EC 2.4.1.267). Catalysed by alpha-1,3-glucosyltransferase: ACA1_398920.
(14) (Glc)1 (GlcNAc)2 (Man)9 (PP-Dol)1 <=> (Glc)2 (GlcNAc)2 (Man)9 (PP-Dol)1. Dolichyl D-glucosyl phosphate + G10598 <=> Dolichyl phosphate + G10599 (R06263, EC 2.4.1.265). Catalysed by alpha-1,3-glucosyltransferase: ACA1_298670.
(15) (Glc)2 (GlcNAc)2 (Man)9 (PP-Dol)1 <=> (Glc)3 (GlcNAc)2 (Man)9 (PP-Dol)1. Dolichyl D-glucosyl phosphate + G10599 <=> Dolichyl phosphate + G00008 (R06264, EC 2.4.1.256). Catalysed by alpha-1,2-glucosyltransferase: ACA1_006100.

Reaction sequence 34
(1) Acetyl-CoA + Oxaloacetate <=> Citrate. Reaction R00351 (ACA1_183620), as in step 1 of reaction sequence 4.
(2) Citrate <=> Isocitrate. Reaction R01325 (ACA1_053890, ACA1_115670, ACA1_126980, ACA1_127420), as in step 2 of reaction sequence 4. Then: Reaction R01900 (ACA1_053890, ACA1_115670, ACA1_126980, ACA1_127420), as in step 2 of reaction sequence 4. Alternatively: Reaction R01324 (ACA1_053890, ACA1_115670, ACA1_126980, ACA1_127420), as in step 2 of reaction sequence 4.
(3) Isocitrate <=> 2-Oxoglutarate. Reaction R01899 (ACA1_188050), as in step 3 of reaction sequence 4. Then: Reaction R00268 (ACA1_188050), as in step 3 of reaction sequence 4. Alternatively: Reaction R00267 (ACA1_188050), as in step 3 of reaction sequence 4. Alternatively: Reaction R00709 (ACA1_376500), as in step 3 of reaction sequence 4.
(4) 2-Oxoglutarate + Enzyme N6-(lipoyl)lysine => [Dihydrolipoyllysine-residue succinyltransferase] S-succinyldihydrolipoyllysine. 2-Oxoglutarate + Thiamin diphosphate <=> 3-Carboxy-1-hydroxypropyl-ThPP + CO2 (R00621, EC 1.2.4.2). Catalysed by 2-oxoglutarate dehydrogenase E1 component: ACA1_268920. Then: 3-Carboxy-1-hydroxypropyl-ThPP + Enzyme N6-(lipoyl)lysine <=> [Dihydrolipoyllysine-residue succinyltransferase] S-succinyldihydrolipoyllysine + Thiamin diphosphate (R03316, EC 1.2.4.2). Catalysed by 2-oxoglutarate dehydrogenase E1 component: ACA1_268920. Alternatively: 2-Oxoglutarate + Enzyme N6-(lipoyl)lysine <=> [Dihydrolipoyllysine-residue succinyltransferase] S-succinyldihydrolipoyllysine + CO2 (R01700, EC 1.2.4.2). Catalysed by 2-oxoglutarate dehydrogenase E1 component: ACA1_268920.
(5) [Dihydrolipoyllysine-residue succinyltransferase] S-succinyldihydrolipoyllysine => Succinyl-CoA + Enzyme N6-(dihydrolipoyl)lysine. Succinyl-CoA + Enzyme N6-(dihydrolipoyl)lysine <=> CoA + [Dihydrolipoyllysine-residue succinyltransferase] S-succinyldihydrolipoyllysine (R02570, EC 2.3.1.61). Catalysed by 2-oxoglutarate dehydrogenase E2 component (dihydrolipoamide succinyltransferase): ACA1_320830.
(6) Enzyme N6-(dihydrolipoyl)lysine <=> Enzyme N6-(lipoyl)lysine. Enzyme N6-(dihydrolipoyl)lysine + NAD+ <=> Enzyme N6-(lipoyl)lysine + NADH + H+ (R07618, EC 1.8.1.4). Catalysed by dihydrolipoyl dehydrogenase: ACA1_068670.
(7) Succinyl-CoA <=> Succinate. GTP + Succinate + CoA <=> GDP + Orthophosphate + Succinyl-CoA (R00432, EC 6.2.1.4). Catalysed by succinyl-CoA synthetase alpha subunit: ACA1_359750; succinyl-CoA synthetase beta subunit: ACA1_296490. Alternatively: ITP + Succinate + CoA <=> IDP + Orthophosphate + Succinyl-CoA (R00727, EC 6.2.1.4). Catalysed by succinyl-CoA synthetase alpha subunit: ACA1_359750; succinyl-CoA synthetase beta subunit: ACA1_296490.
(8) Succinate <=> Fumarate. Quinone + Succinate <=> Hydroquinone + Fumarate (R02164, EC 1.3.5.1). Catalysed by succinate dehydrogenase (ubiquinone) iron-sulfur subunit: ACA1_165250; succinate dehydrogenase (ubiquinone) cytochrome b560 subunit: ACA1_206000.
(9) Fumarate <=> (S)-Malate. (S)-Malate <=> Fumarate + H2O (R01082, EC 4.2.1.2). Catalysed by fumarate hydratase, class I: ACA1_366430; fumarate hydratase, class II: ACA1_130590.
(10) (S)-Malate <=> Oxaloacetate. (S)-Malate + NAD+ <=> Oxaloacetate + NADH + H+ (R00342, EC 1.1.1.37). Catalysed by malate dehydrogenase: ACA1_152960; malate dehydrogenase: ACA1_166070, ACA1_220710.

Reaction sequence 35 (genes listed for only part of it)
(1) trans,trans-Farnesyl diphosphate <=> Presqualene diphosphate. 2 trans,trans-Farnesyl diphosphate <=> Diphosphate + Presqualene diphosphate (R00702, EC 2.5.1.21). Catalysed by farnesyl-diphosphate farnesyltransferase: ACA1_089030.
(2) Presqualene diphosphate <=> Squalene. Presqualene diphosphate + NADPH + H+ <=> Diphosphate + Squalene + NADP+ (R02872, EC 2.5.1.21). Catalysed by farnesyl-diphosphate farnesyltransferase: ACA1_089030.
(3) Squalene <=> (S)-2,3-Epoxysqualene. Squalene + Oxygen + [Reduced NADPH---hemoprotein reductase] <=> (S)-2,3-Epoxysqualene + [Oxidized NADPH---hemoprotein reductase] + H2O (R02874, EC 1.14.14.17). Catalysed by squalene monooxygenase: ACA1_157860.
(4) (S)-2,3-Epoxysqualene <=> Lanosterol. Reaction R03199. No gene is listed for this step.
(5) Lanosterol <=> 4,4-Dimethyl-5alpha-cholesta-8,14,24-trien-3beta-ol. Lanosterol + 3 [Reduced NADPH---hemoprotein reductase] + 3 Oxygen <=> 4,4-Dimethyl-5alpha-cholesta-8,14,24-trien-3beta-ol + Formate + 3 [Oxidized NADPH---hemoprotein reductase] + 4 H2O (R05640, EC 1.14.14.154). Catalysed by sterol 14alpha-demethylase: ACA1_372720.
(6) 4,4-Dimethyl-5alpha-cholesta-8,14,24-trien-3beta-ol <=> 14-Demethyllanosterol. Reaction R05639. No gene is listed for this step.
(7) 14-Demethyllanosterol <=> 4alpha-Methylzymosterol-4-carboxylate. 14-Demethyllanosterol + 6 Ferrocytochrome b5 + 3 Oxygen + 6 H+ <=> 4alpha-Methylzymosterol-4-carboxylate + 6 Ferricytochrome b5 + 4 H2O (R07509, EC 1.14.18.9). Catalysed by methylsterol monooxygenase: ACA1_058020.
(8) 4alpha-Methylzymosterol-4-carboxylate <=> 3-Keto-4-methylzymosterol. 4alpha-Methylzymosterol-4-carboxylate + NADP+ <=> 3-Keto-4-methylzymosterol + NADPH + H+ + CO2 (R07494, EC 1.1.1.170). Catalysed by sterol-4alpha-carboxylate 3-dehydrogenase (decarboxylating): ACA1_115740, ACA1_203130.
(9) 3-Keto-4-methylzymosterol <=> 4alpha-Methylzymosterol. Reaction R07495. No gene is listed for this step.
(10) 4alpha-Methylzymosterol <=> 4alpha-Carboxy-5alpha-cholesta-8,24-dien-3beta-ol. 4alpha-Methylzymosterol + 6 Ferrocytochrome b5 + 3 Oxygen + 6 H+ <=> 4alpha-Carboxy-5alpha-cholesta-8,24-dien-3beta-ol + 6 Ferricytochrome b5 + 4 H2O (R12403, EC 1.14.18.9). Catalysed by methylsterol monooxygenase: ACA1_058020.
(11) 4alpha-Carboxy-5alpha-cholesta-8,24-dien-3beta-ol <=> Zymosterone. 4alpha-Carboxy-5alpha-cholesta-8,24-dien-3beta-ol + NADP+ <=> Zymosterone + NADPH + H+ + CO2 (R12404, EC 1.1.1.170). Catalysed by sterol-4alpha-carboxylate 3-dehydrogenase (decarboxylating): ACA1_115740, ACA1_203130.
(12) Zymosterone <=> Zymosterol. Reaction R12405. No gene is listed for this step.
(13) Zymosterol <=> Fecosterol. S-Adenosyl-L-methionine + Zymosterol <=> S-Adenosyl-L-homocysteine + Fecosterol (R04427, EC 2.1.1.41). Catalysed by sterol 24-C-methyltransferase: ACA1_193300, ACA1_237870.
(14) Fecosterol <=> Episterol (R07497). Catalysed by C-8 sterol isomerase: ACA1_374200.
(15) Episterol <=> 5-Dehydroepisterol. Episterol + 2 Ferrocytochrome b5 + Oxygen + 2 H+ <=> 5-Dehydroepisterol + 2 Ferricytochrome b5 + 2 H2O (R07491, EC 1.14.19.20). Catalysed by Delta7-sterol 5-desaturase: ACA1_035520.
(16) 5-Dehydroepisterol <=> Ergosta-5,7,22,24(28)-tetraen-3beta-ol. Reaction R07506. No gene is listed for this step.
(17) Ergosta-5,7,22,24(28)-tetraen-3beta-ol <=> Ergosterol. Reaction R05641. No gene is listed for this step.
(18) Ergosterol <=> Vitamin D2. Ergosterol + hn <=> Vitamin D2 (R03677). Non-enzymatic.

Reaction sequence 36 (genes listed for only part of it)
(1) trans,trans-Farnesyl diphosphate <=> Presqualene diphosphate. Reaction R00702 (ACA1_089030), as in step 1 of reaction sequence 35.
(2) Presqualene diphosphate <=> Squalene. Reaction R02872 (ACA1_089030), as in step 2 of reaction sequence 35.
(3) Squalene <=> (S)-2,3-Epoxysqualene. Reaction R02874 (ACA1_157860), as in step 3 of reaction sequence 35.
(4) (S)-2,3-Epoxysqualene <=> Lanosterol. Reaction R03199. No gene is listed for this step.
(5) Lanosterol <=> 4,4-Dimethyl-5alpha-cholesta-8,14,24-trien-3beta-ol. Reaction R05640 (ACA1_372720), as in step 5 of reaction sequence 35.
(6) 4,4-Dimethyl-5alpha-cholesta-8,14,24-trien-3beta-ol <=> 14-Demethyllanosterol. Reaction R05639. No gene is listed for this step.
(7) 14-Demethyllanosterol <=> 4alpha-Methylzymosterol-4-carboxylate. Reaction R07509 (ACA1_058020), as in step 7 of reaction sequence 35.
(8) 4alpha-Methylzymosterol-4-carboxylate <=> 3-Keto-4-methylzymosterol. Reaction R07494 (ACA1_115740, ACA1_203130), as in step 8 of reaction sequence 35.
(9) 3-Keto-4-methylzymosterol <=> 4alpha-Methylzymosterol. Reaction R07495. No gene is listed for this step.
(10) 4alpha-Methylzymosterol <=> 4alpha-Carboxy-5alpha-cholesta-8,24-dien-3beta-ol. Reaction R12403 (ACA1_058020), as in step 10 of reaction sequence 35.
(11) 4alpha-Carboxy-5alpha-cholesta-8,24-dien-3beta-ol <=> Zymosterone. Reaction R12404 (ACA1_115740, ACA1_203130), as in step 11 of reaction sequence 35.
(12) Zymosterone <=> Zymosterol. Reaction R12405. No gene is listed for this step.
(13) Zymosterol <=> 5alpha-Cholest-8-en-3beta-ol. Reaction R07498. No gene is listed for this step.
(14) 5alpha-Cholest-8-en-3beta-ol <=> Lathosterol. Lathosterol <=> 5alpha-Cholest-8-en-3beta-ol (R03353, EC 5.3.3.5). Catalysed by cholestenol Delta-isomerase: ACA1_282370.
(15) Lathosterol <=> 7-Dehydrocholesterol. Lathosterol + 2 Ferrocytochrome b5 + Oxygen + 2 H+ <=> 7-Dehydrocholesterol + 2 Ferricytochrome b5 + 2 H2O (R07215, EC 1.14.19.20). Catalysed by Delta7-sterol 5-desaturase: ACA1_035520.
(16) 7-Dehydrocholesterol <=> Cholesterol. Reaction R01451 or R01456. No gene is listed for this step.

Reaction sequence 37 (genes listed for only part of it)
(1) GTP <=> Formamidopyrimidine nucleoside triphosphate. GTP + H2O <=> Formamidopyrimidine nucleoside triphosphate (R00428, EC 3.5.4.16). Catalysed by GTP cyclohydrolase IA: ACA1_028540, ACA1_104230.
(2) Formamidopyrimidine nucleoside triphosphate <=> 2,5-Diaminopyrimidine nucleoside triphosphate. Formamidopyrimidine nucleoside triphosphate + H2O <=> 2,5-Diaminopyrimidine nucleoside triphosphate + Formate (R05046, EC 3.5.4.16). Catalysed by GTP cyclohydrolase IA: ACA1_028540, ACA1_104230.
(3) 2,5-Diaminopyrimidine nucleoside triphosphate <=> 2,5-Diamino-6-(5'-triphosphoryl-3',4'-trihydroxy-2'-oxopentyl)-amino-4-oxopyrimidine (R05048, EC 3.5.4.16). Catalysed by GTP cyclohydrolase IA: ACA1_028540, ACA1_104230.
(4) 2,5-Diamino-6-(5'-triphosphoryl-3',4'-trihydroxy-2'-oxopentyl)-amino-4-oxopyrimidine <=> 7,8-Dihydroneopterin 3'-triphosphate. 7,8-Dihydroneopterin 3'-triphosphate + H2O <=> 2,5-Diamino-6-(5'-triphosphoryl-3',4'-trihydroxy-2'-oxopentyl)-amino-4-oxopyrimidine (R04639, EC 3.5.4.16). Catalysed by GTP cyclohydrolase IA: ACA1_028540, ACA1_104230.
(5) 7,8-Dihydroneopterin 3'-triphosphate <=> Dihydroneopterin phosphate. Reaction R04638. No gene is listed for this step.
(6) Dihydroneopterin phosphate <=> 7,8-Dihydroneopterin. Reaction R04621. No gene is listed for this step.
Alternative to steps 5-6: 7,8-Dihydroneopterin 3'-triphosphate <=> 7,8-Dihydroneopterin. 7,8-Dihydroneopterin 3'-triphosphate + 3 H2O <=> 7,8-Dihydroneopterin + 3 Orthophosphate (R04620, EC 3.1.3.1). Catalysed by alkaline phosphatase: ACA1_194910, ACA1_373910; alkaline phosphatase D: ACA1_097100, ACA1_182990.
(7) 7,8-Dihydroneopterin <=> 6-(Hydroxymethyl)-7,8-dihydropterin. Reaction R03504. No gene is listed for this step.
(8) 6-(Hydroxymethyl)-7,8-dihydropterin <=> 6-Hydroxymethyl-7,8-dihydropterin diphosphate. Reaction R03503. No gene is listed for this step.
(9) From the product of step 7: 6-(Hydroxymethyl)-7,8-dihydropterin <=> Dihydropteroate. Reaction R03066. No gene is listed for this step.
(10) From the product of step 8: 6-Hydroxymethyl-7,8-dihydropterin diphosphate <=> Dihydropteroate. Reaction R03067. No gene is listed for this step.
(11) Dihydropteroate <=> Dihydrofolate. ATP + Dihydropteroate + L-Glutamate <=> ADP + Orthophosphate + Dihydrofolate (R02237, EC 6.3.2.17). Catalysed by folylpolyglutamate synthase: ACA1_067430, ACA1_067590, ACA1_367420.
(12) Dihydrofolate <=> Tetrahydrofolate. Tetrahydrofolate + NAD+ <=> Dihydrofolate + NADH + H+ (R00936, EC 1.5.1.3). Catalysed by dihydrofolate reductase / thymidylate synthase: ACA1_199730. Alternatively: Tetrahydrofolate + NADP+ <=> Dihydrofolate + NADPH + H+ (R00939, EC 1.5.1.3). Catalysed by dihydrofolate reductase / thymidylate synthase: ACA1_199730.

Reaction sequence 38
(1) 5-Phospho-alpha-D-ribose 1-diphosphate + L-Glutamine <=> 5-Phosphoribosylamine. 5-Phosphoribosylamine + Diphosphate + L-Glutamate <=> L-Glutamine + 5-Phospho-alpha-D-ribose 1-diphosphate + H2O (R01072, EC 2.4.2.14). Catalysed by amidophosphoribosyltransferase: ACA1_269340.
(2) 5-Phosphoribosylamine <=> 5'-Phosphoribosylglycinamide. ATP + 5-Phosphoribosylamine + Glycine <=> ADP + Orthophosphate + 5'-Phosphoribosylglycinamide (R04144, EC 6.3.4.13). Catalysed by phosphoribosylamine--glycine ligase / phosphoribosylglycinamide formyltransferase / phosphoribosylformylglycinamidine cyclo-ligase: ACA1_270360.
(3) 5'-Phosphoribosylglycinamide <=> 5'-Phosphoribosyl-N-formylglycinamide. 10-Formyltetrahydrofolate + 5'-Phosphoribosylglycinamide <=> Tetrahydrofolate + 5'-Phosphoribosyl-N-formylglycinamide (R04325, EC 2.1.2.2). Catalysed by phosphoribosylamine--glycine ligase / phosphoribosylglycinamide formyltransferase / phosphoribosylformylglycinamidine cyclo-ligase: ACA1_270360.

Name of this pathway: Metabolic pathways - Acanthamoeba castellanii
KEGG pathway acan01100
